Porphyrin metabolism - Micromonospora sp. SH-82
KEGG pathway micn00860
Organism: Micromonospora sp. SH-82 (Prokaryotes > Bacteria > Actinomycetota > Micromonospora)
Genes are placed on KEGG's reference pathway by orthology. The organism may not use every step.
Only part of this genome's gene assignments is listed here.
Class: Metabolism > Metabolism of cofactors and vitamins

## Heme biosynthesis, plants and bacteria, glutamate => heme (module M00121, partly present)
(1) L-Glutamate => L-Glutamyl-tRNA(Glu). tRNA(Glu) + L-Glutamate + ATP <=> L-Glutamyl-tRNA(Glu) + Diphosphate + AMP (R05578, EC 6.1.1.17). Catalysed by glutamyl-tRNA synthetase: gltX (WHN02_14915), gltX (WHN02_25275).
(2) L-Glutamyl-tRNA(Glu) => (S)-4-Amino-5-oxopentanoate. Reaction R04109.
(3) (S)-4-Amino-5-oxopentanoate => 5-Aminolevulinate. Reaction R02272.
(4) 5-Aminolevulinate => Porphobilinogen. 2 5-Aminolevulinate <=> Porphobilinogen + 2 H2O (R00036, EC 4.2.1.24). Catalysed by porphobilinogen synthase: hemB (WHN02_02150).
(5) Porphobilinogen => Hydroxymethylbilane. 4 Porphobilinogen + H2O <=> Hydroxymethylbilane + 4 Ammonia (R00084, EC 2.5.1.61). Catalysed by hydroxymethylbilane synthase: hemC (WHN02_02160).
(6) Hydroxymethylbilane => Uroporphyrinogen III. Reaction R03165.
(7) Uroporphyrinogen III => Coproporphyrinogen III. Uroporphyrinogen III <=> Coproporphyrinogen III + 4 CO2 (R03197, EC 4.1.1.37). Catalysed by uroporphyrinogen decarboxylase: hemE (WHN02_11850).
(8) Coproporphyrinogen III => Protoporphyrinogen IX. Reaction R03220 or R06895.
(9) Protoporphyrinogen IX => Protoporphyrin. Protoporphyrinogen IX + 3 Oxygen <=> Protoporphyrin + 3 Hydrogen peroxide (R03222, EC 1.3.3.4). Catalysed by protoporphyrinogen/coproporphyrinogen III oxidase: hemG (WHN02_11855).
(10) Protoporphyrin => Heme. Reaction R00310.

## Siroheme biosynthesis, glutamyl-tRNA => siroheme (module M00846, partly present)
(1) L-Glutamyl-tRNA(Glu) => (S)-4-Amino-5-oxopentanoate. Reaction R04109.
(2) (S)-4-Amino-5-oxopentanoate => 5-Aminolevulinate. Reaction R02272.
(3) 5-Aminolevulinate => Porphobilinogen. Reaction R00036 (hemB), as in step 4 of module M00121.
(4) Porphobilinogen => Hydroxymethylbilane. Reaction R00084 (hemC), as in step 5 of module M00121.
(5) Hydroxymethylbilane => Uroporphyrinogen III. Reaction R03165.
(6) Uroporphyrinogen III => Precorrin 2. 2 S-Adenosyl-L-methionine + Uroporphyrinogen III <=> 2 S-Adenosyl-L-homocysteine + Precorrin 2 (R03194, EC 2.1.1.107). Catalysed by uroporphyrin-III C-methyltransferase / precorrin-2 dehydrogenase / sirohydrochlorin ferrochelatase: cobA (WHN02_26665).
(7) Precorrin 2 => Sirohydrochlorin. Precorrin 2 + NAD+ <=> Sirohydrochlorin + NADH + H+ (R03947, EC 1.3.1.76). Catalysed by uroporphyrin-III C-methyltransferase / precorrin-2 dehydrogenase / sirohydrochlorin ferrochelatase: cobA.
(8) Sirohydrochlorin => Siroheme. Siroheme + 2 H+ <=> Fe2+ + Sirohydrochlorin (R02864, EC 4.99.1.4). Catalysed by uroporphyrin-III C-methyltransferase / precorrin-2 dehydrogenase / sirohydrochlorin ferrochelatase: cobA.

## Further reactions
- Dimethylbenzimidazole => N1-(5-Phospho-alpha-D-ribosyl)-5,6-dimethylbenzimidazole. Nicotinate D-ribonucleotide + Dimethylbenzimidazole <=> Nicotinate + N1-(5-Phospho-alpha-D-ribosyl)-5,6-dimethylbenzimidazole + H+ (R04148, EC 2.4.2.21). Catalysed by nicotinate-nucleotide--dimethylbenzimidazole phosphoribosyltransferase: cobT (WHN02_26670).
- Adenosine-GDP-cobinamide + alpha-Ribazole => Cobamide coenzyme. Cobamide coenzyme + GMP <=> Adenosine-GDP-cobinamide + alpha-Ribazole (R05223, EC 2.7.8.26). Catalysed by adenosylcobinamide-GDP ribazoletransferase: cobS (WHN02_24850).
- Coproporphyrinogen III => Coproporphyrin III. Coproporphyrinogen III + 3 Oxygen <=> Coproporphyrin III + 3 Hydrogen peroxide (R04178, EC 1.3.3.15). Catalysed by protoporphyrinogen/coproporphyrinogen III oxidase: hemG.
- Uroporphyrinogen I => Coproporphyrinogen I. Uroporphyrinogen I <=> Coproporphyrinogen I + 4 CO2 (R04972, EC 4.1.1.37). Catalysed by uroporphyrinogen decarboxylase: hemE.
